Transport in Anaerofustis stercorihominis DSM 17244
Subsystem of 445971.6 (emmamglass/ProbioticsAndWomensHealth), a genome-scale metabolic model of Anaerofustis stercorihominis DSM 17244. It holds 42 reactions.
The model file names no subsystems; reactions are grouped by the subsystem or pathway that their identifiers have in BiGG, VMH, KEGG or MetaCyc, so a group may be only a fragment of its pathway.

- 2 H+ [extracellular] + 2 L-Leucine [extracellular] <-> 2 H+ [cytosol] + 2 L-Leucine [cytosol]. Cotransport of L-leucine and H+, no gene assigned.
- Mn2+ [extracellular] <-> Mn2+ [cytosol]. manganese transport in via permease (no H+), no gene assigned.
- Riboflavin [extracellular] <-> Riboflavin [cytosol]. Riboflavin permease, no gene assigned.
- Ca2+ [extracellular] <-> Ca2+ [cytosol]. calcium (Ca+2) transport via diffusion (extracellular to periplasm), no gene assigned.
- 3 Phosphate [extracellular] + 3 ADP [cytosol] + 14 H+ [extracellular] <-> 3 H2O [cytosol] + 3 ATP [cytosol] + 11 H+ [cytosol]. Light_rxn_2, no gene assigned.
- Thyminose [extracellular] + H2O [extracellular] + ATP [cytosol] -> ADP [cytosol] + Phosphate [cytosol] + H+ [cytosol] + Thyminose [cytosol]. Monosaccharide-Transporting Atpase (EC 3.6.3.17), no gene assigned.
- Thyminose [extracellular] <-> Thyminose [cytosol]. Trans-Rxnavi-26433.Ce.Brachyexp.2-Deoxyribose_2-Deoxyribose, no gene assigned.
- L-Valine [extracellular] <-> L-Valine [cytosol]. Trans-Rxnbwi-115362.Ce.Maizeexp.Val_Val, no gene assigned.
- Co2+ [extracellular] + H2O [extracellular] + ATP [cytosol] <-> ADP [cytosol] + Phosphate [cytosol] + H+ [cytosol] + Co2+ [cytosol]. Rxnbwi-115367.Ce, no gene assigned.
- Thiamin [extracellular] <-> Thiamin [cytosol]. Thiamine transport via diffusion (extracellular to periplasm), no gene assigned.
- 2 L-Methionine [extracellular] + 2 H+ [extracellular] <-> 2 L-Methionine [cytosol] + 2 H+ [cytosol]. Cotransport of L-methionine and H+, no gene assigned.
- 2 H+ [extracellular] + 2 L-Histidine [extracellular] <-> 2 H+ [cytosol] + 2 L-Histidine [cytosol]. Cotransport of L-histidine and H+, no gene assigned.
- methymenaquinol 7 [extracellular] + Tetrathionate [extracellular] <-> methylmenaquinone 7 [cytosol] + 2 H2S2O3 [cytosol]. Tetrathionate Reductase, no gene assigned.
- Sulfite [extracellular] + 3 methymenaquinol 7 [extracellular] <-> 3 H2O [cytosol] + H2S [cytosol] + 3 methylmenaquinone 7 [cytosol]. Sulfite Reductase (methylmenaquinone), no gene assigned.
- Pyridoxol [extracellular] <-> Pyridoxol [cytosol]. Vitamin B6 Transport (Plasma Membrane), no gene assigned.
- L-Tryptophan [extracellular] <-> L-Tryptophan [cytosol]. tryptophan uptake, no gene assigned.
- Folate [extracellular] <-> Folate [cytosol]. Folate Transport (Plasma Membrane), no gene assigned.
- L-Proline [extracellular] + H2O [extracellular] + ATP [cytosol] -> ADP [cytosol] + Phosphate [cytosol] + H+ [cytosol] + L-Proline [cytosol]. Nonpolar-Amino-Acid-Transporting Atpase (EC 3.6.3.22), no gene assigned.
- Cytidine [extracellular] <-> Cytidine [cytosol]. cytidine transport via diffusion (extracellular to periplasm), no gene assigned.
- BIOT [extracellular] <-> BIOT [cytosol]. TRANS-RXN0-240.cp, no gene assigned.
- 2 L-Phenylalanine [extracellular] + 2 H+ [extracellular] <-> 2 L-Phenylalanine [cytosol] + 2 H+ [cytosol]. Cotransport of L-phenylalanine and H+, no gene assigned.
- Oxaloacetate [extracellular] + H+ [extracellular] + 2 Na+ [extracellular] <-> CO2 [cytosol] + Pyruvate [cytosol] + 2 Na+ [cytosol]. rxn43341_c (EC 7.2.4.2), no gene assigned.
- H2O [extracellular] + ATP [cytosol] + Mg [extracellular] -> ADP [cytosol] + Phosphate [cytosol] + H+ [cytosol] + Mg [cytosol]. Mg2+-Importing Atpase (EC 3.6.3.2, 7.2.2.m), no gene assigned.
- 2 NADPH [cytosol] + O2 [cytosol] + 14 H+ [cytosol] -> 2 H2O [extracellular] + 2 NADP [cytosol] + 12 H+ [extracellular]. Light_rxn_1, no gene assigned.
- Oxaloacetate [extracellular] + H+ [extracellular] + Citrate [extracellular] <-> Oxaloacetate [cytosol] + H+ [cytosol] + Citrate [cytosol]. JM_Cre_733, no gene assigned.
- Deoxyadenosine [extracellular] <-> Deoxyadenosine [cytosol]. deoxyadenosine transport via diffusion (extracellular to periplasm), no gene assigned.
- Guanosine [extracellular] <-> Guanosine [cytosol]. guanosine transport via diffusion (extracellular to periplasm), no gene assigned.
- Citrulline [extracellular] <-> Citrulline [cytosol]. TRANS-RXN-227.cm, no gene assigned.
- H+ [extracellular] + Sulfite [extracellular] <-> H+ [cytosol] + Sulfite [cytosol]. sulfate transport exchange via proton symport, no gene assigned.
- L-Tyrosine [extracellular] <-> L-Tyrosine [cytosol]. L-tyrosine transport via diffusion (extracellular to periplasm), no gene assigned.
- 2 Cl- [extracellular] + H+ [extracellular] <-> H+ [cytosol] + 2 Cl- [cytosol]. Chloride/Proton Antiport, no gene assigned.
- D-Glucose [extracellular] + Phosphoenolpyruvate [cytosol] -> Pyruvate [cytosol] + D-glucose-6-phosphate [cytosol]. D-Glucose Transport Via Pep:Pyr Pts, no gene assigned.
- 2 Glycine [extracellular] + 2 H+ [extracellular] <-> 2 Glycine [cytosol] + 2 H+ [cytosol]. Cotransport of L-glycine and H+, no gene assigned.
- L-Asparagine [extracellular] + Na+ [extracellular] <-> L-Asparagine [cytosol] + Na+ [cytosol]. Asparagine/Na+ symporter, no gene assigned.
- 2 L-Alanine [extracellular] + 2 H+ [extracellular] <-> 2 L-Alanine [cytosol] + 2 H+ [cytosol]. Cotransport of L-alanine and H+, no gene assigned.
- L-Glutamate [extracellular] + L-Aspartate [extracellular] <-> L-Glutamate [cytosol] + L-Aspartate [cytosol]. aspartate-glutamate peroxisomal shuttle, no gene assigned.
- L-Arginine [extracellular] + L-Glutamine [extracellular] <-> L-Arginine [cytosol] + L-Glutamine [cytosol]. sodium independent glutamine/arginine exchange, no gene assigned.
- 2 H+ [extracellular] + 2 L-Cysteine [extracellular] <-> 2 H+ [cytosol] + 2 L-Cysteine [cytosol]. Cotransport of L-cysteine and H+, no gene assigned.
- L-Isoleucine [extracellular] + Na+ [extracellular] <-> L-Isoleucine [cytosol] + Na+ [cytosol]. L-Isoleucine Transport In Via Sodium Symport, no gene assigned.
- 2 L-Serine [extracellular] + 2 H+ [extracellular] <-> 2 L-Serine [cytosol] + 2 H+ [cytosol]. Cotransport of L-serine and H+, no gene assigned.
- L-Threonine [extracellular] + Na+ [extracellular] <-> L-Threonine [cytosol] + Na+ [cytosol]. L-threonine  via sodium symport (periplasm), no gene assigned.
- L-Lysine [extracellular] + H+ [extracellular] <-> L-Lysine [cytosol] + H+ [cytosol]. L-Lysine Transport Out Via Proton Antiport Reversible, no gene assigned.